Inositol phosphate metabolism in Acinetobacter lwoffii WJ10621
Subsystem of AGORA2 Acinetobacter lwoffii WJ10621, a genome-scale metabolic model of Acinetobacter lwoffii WJ10621, version 2.01. It holds 3 reactions and 1 gene.

- H2O + 1D-myo-inositol 1-phosphate(2-) => myo-inositol + phosphate in the cytosol. Myo-Inositol 1-Phosphatase (EC 3.1.3.25), encoded by g.23426.CDS.2186. Rhea 27673; KEGG R01185; MetaNetX MNXR101570.
- H2O + 1D-myo-inositol 3-phosphate(2-) => myo-inositol + phosphate in the cytosol. Myo-Inositol 3-Phosphatase (EC 3.1.3.25), encoded by g.23426.CDS.2186. Rhea 30742; KEGG R01187; MetaNetX MNXR101574.
- H2O + 1D-myo-inositol 4-phosphate(2-) => myo-inositol + phosphate in the cytosol. Myo-Inositol 4-Phosphatase (EC 3.1.3.25), encoded by g.23426.CDS.2186. Rhea 30738; KEGG R01186; MetaNetX MNXR101579.